A KEGG organism pathway
Organism: Xylella fastidiosa Temecula1 (Prokaryotes > Bacteria > other Gammaproteobacteria > Xylella)
The steps and any description are KEGG's general ones. This genome's genes are matched to them by orthology.

## Reaction sequence 1
1. Pyruvate => (S)-2-Acetolactate. (S)-2-Acetolactate + CO2 <=> 2 Pyruvate (R00226, EC 2.2.1.6). Catalysed by acetolactate synthase I/II/III large subunit: ilvG (PD_1044); acetolactate synthase II small subunit: ilvM (PD_1045).
2. (S)-2-Acetolactate <=> 3-Hydroxy-3-methyl-2-oxobutanoic acid (R05071, EC 1.1.1.86). Catalysed by ketol-acid reductoisomerase: ilvC (PD_1043).
3. 3-Hydroxy-3-methyl-2-oxobutanoic acid => (R)-2,3-Dihydroxy-3-methylbutanoate. (R)-2,3-Dihydroxy-3-methylbutanoate + NADP+ <=> 3-Hydroxy-3-methyl-2-oxobutanoic acid + NADPH + H+ (R04440, EC 1.1.1.86). Catalysed by ketol-acid reductoisomerase: ilvC.
  Alternative to steps 2-3: (S)-2-Acetolactate => (R)-2,3-Dihydroxy-3-methylbutanoate. (R)-2,3-Dihydroxy-3-methylbutanoate + NADP+ <=> (S)-2-Acetolactate + NADPH + H+ (R04439, EC 1.1.1.86). Catalysed by ketol-acid reductoisomerase: ilvC.
4. (R)-2,3-Dihydroxy-3-methylbutanoate => 3-Methyl-2-oxobutanoic acid. (R)-2,3-Dihydroxy-3-methylbutanoate <=> 3-Methyl-2-oxobutanoic acid + H2O (R04441, EC 4.2.1.9). Catalysed by dihydroxy-acid dehydratase: ilvD (PD_0074).
5. 3-Methyl-2-oxobutanoic acid <=> L-Valine. L-Valine + 2-Oxoglutarate <=> 3-Methyl-2-oxobutanoic acid + L-Glutamate (R01214, EC 2.6.1.42). Catalysed by branched-chain amino acid aminotransferase: ilvE (PD_0810).
6. New starting compound: 2-Oxobutanoate => (S)-2-Aceto-2-hydroxybutanoate. Pyruvate + 2-Oxobutanoate <=> (S)-2-Aceto-2-hydroxybutanoate + CO2 (R08648, EC 2.2.1.6). Catalysed by acetolactate synthase I/II/III large subunit: ilvG; acetolactate synthase II small subunit: ilvM.
7. (S)-2-Aceto-2-hydroxybutanoate <=> (R)-3-Hydroxy-3-methyl-2-oxopentanoate (R05069, EC 1.1.1.86). Catalysed by ketol-acid reductoisomerase: ilvC.
8. (R)-3-Hydroxy-3-methyl-2-oxopentanoate => (R)-2,3-Dihydroxy-3-methylpentanoate. (R)-2,3-Dihydroxy-3-methylpentanoate + NADP+ <=> (R)-3-Hydroxy-3-methyl-2-oxopentanoate + NADPH + H+ (R05068, EC 1.1.1.86). Catalysed by ketol-acid reductoisomerase: ilvC.
9. (R)-2,3-Dihydroxy-3-methylpentanoate => (S)-3-Methyl-2-oxopentanoic acid. (R)-2,3-Dihydroxy-3-methylpentanoate <=> (S)-3-Methyl-2-oxopentanoic acid + H2O (R05070, EC 4.2.1.9). Catalysed by dihydroxy-acid dehydratase: ilvD.
10. (S)-3-Methyl-2-oxopentanoic acid <=> L-Isoleucine. L-Isoleucine + 2-Oxoglutarate <=> (S)-3-Methyl-2-oxopentanoic acid + L-Glutamate (R02199, EC 2.6.1.42). Catalysed by branched-chain amino acid aminotransferase: ilvE.

## Reaction sequence 2
1. L-Aspartate => 4-Phospho-L-aspartate. ATP + L-Aspartate <=> ADP + 4-Phospho-L-aspartate (R00480, EC 2.7.2.4). Catalysed by bifunctional aspartokinase / homoserine dehydrogenase 1: lysC (PD_1273); bifunctional diaminopimelate decarboxylase / aspartate kinase: lysC (PD_0408).
2. 4-Phospho-L-aspartate => L-Aspartate 4-semialdehyde. L-Aspartate 4-semialdehyde + Orthophosphate + NADP+ <=> 4-Phospho-L-aspartate + NADPH + H+ (R02291, EC 1.2.1.11). Catalysed by aspartate-semialdehyde dehydrogenase: asd (PD_0608).
3. L-Aspartate 4-semialdehyde => (2S,4S)-4-Hydroxy-2,3,4,5-tetrahydrodipicolinate. L-Aspartate 4-semialdehyde + Pyruvate <=> (2S,4S)-4-Hydroxy-2,3,4,5-tetrahydrodipicolinate + H2O (R10147, EC 4.3.3.7). Catalysed by 4-hydroxy-tetrahydrodipicolinate synthase: dapA (PD_1737).
4. (2S,4S)-4-Hydroxy-2,3,4,5-tetrahydrodipicolinate => 2,3,4,5-Tetrahydrodipicolinate. 2,3,4,5-Tetrahydrodipicolinate + NAD+ + H2O <=> (2S,4S)-4-Hydroxy-2,3,4,5-tetrahydrodipicolinate + NADH + H+ (R04198, EC 1.17.1.8). Catalysed by 4-hydroxy-tetrahydrodipicolinate reductase: dapB (PD_0397). Alternatively: 2,3,4,5-Tetrahydrodipicolinate + NADP+ + H2O <=> (2S,4S)-4-Hydroxy-2,3,4,5-tetrahydrodipicolinate + NADPH + H+ (R04199, EC 1.17.1.8). Catalysed by 4-hydroxy-tetrahydrodipicolinate reductase: dapB.
5. 2,3,4,5-Tetrahydrodipicolinate => N-Succinyl-2-L-amino-6-oxoheptanedioate. Succinyl-CoA + 2,3,4,5-Tetrahydrodipicolinate + H2O <=> CoA + N-Succinyl-2-L-amino-6-oxoheptanedioate (R04365, EC 2.3.1.117). Catalysed by 2,3,4,5-tetrahydropyridine-2,6-dicarboxylate N-succinyltransferase: dapD (PD_0086).
6. N-Succinyl-2-L-amino-6-oxoheptanedioate => N-Succinyl-LL-2,6-diaminoheptanedioate. N-Succinyl-LL-2,6-diaminoheptanedioate + 2-Oxoglutarate <=> N-Succinyl-2-L-amino-6-oxoheptanedioate + L-Glutamate (R04475, EC 2.6.1.17). Catalysed by acetylornithine/N-succinyldiaminopimelate aminotransferase: argD (PD_0654).
7. N-Succinyl-LL-2,6-diaminoheptanedioate => LL-2,6-Diaminoheptanedioate. N-Succinyl-LL-2,6-diaminoheptanedioate + H2O <=> Succinate + LL-2,6-Diaminoheptanedioate (R02734, EC 3.5.1.18). Catalysed by succinyl-diaminopimelate desuccinylase: dapE (PD_0088).
8. LL-2,6-Diaminoheptanedioate <=> meso-2,6-Diaminoheptanedioate (R02735, EC 5.1.1.7). Catalysed by diaminopimelate epimerase: dapF (PD_0698).
9. meso-2,6-Diaminoheptanedioate => L-Lysine. meso-2,6-Diaminoheptanedioate <=> L-Lysine + CO2 (R00451, EC 4.1.1.20). Catalysed by bifunctional diaminopimelate decarboxylase / aspartate kinase: lysC.

## Reaction sequence 3
1. 5-Phospho-alpha-D-ribose 1-diphosphate => 1-(5-Phospho-D-ribosyl)-ATP. 1-(5-Phospho-D-ribosyl)-ATP + Diphosphate <=> ATP + 5-Phospho-alpha-D-ribose 1-diphosphate (R01071, EC 2.4.2.17). Catalysed by ATP phosphoribosyltransferase: hisG (PD_1268).
2. 1-(5-Phospho-D-ribosyl)-ATP => Phosphoribosyl-AMP. 1-(5-Phospho-D-ribosyl)-ATP + H2O <=> Phosphoribosyl-AMP + Diphosphate (R04035, EC 3.6.1.31). Catalysed by phosphoribosyl-AMP cyclohydrolase / phosphoribosyl-ATP pyrophosphohydrolase: hisI (PD_1261).
3. Phosphoribosyl-AMP => 5-(5-Phospho-D-ribosylaminoformimino)-1-(5-phosphoribosyl)-imidazole-4-carboxamide. Phosphoribosyl-AMP + H2O <=> 5-(5-Phospho-D-ribosylaminoformimino)-1-(5-phosphoribosyl)-imidazole-4-carboxamide (R04037, EC 3.5.4.19). Catalysed by phosphoribosyl-AMP cyclohydrolase / phosphoribosyl-ATP pyrophosphohydrolase: hisI.
4. 5-(5-Phospho-D-ribosylaminoformimino)-1-(5-phosphoribosyl)-imidazole-4-carboxamide <=> N-(5'-Phospho-D-1'-ribulosylformimino)-5-amino-1-(5''-phospho-D-ribosyl)-4-imidazolecarboxamide (R04640, EC 5.3.1.16). Catalysed by phosphoribosylformimino-5-aminoimidazole carboxamide ribotide isomerase: hisA (PD_1263).
5. N-(5'-Phospho-D-1'-ribulosylformimino)-5-amino-1-(5''-phospho-D-ribosyl)-4-imidazolecarboxamide => D-erythro-1-(Imidazol-4-yl)glycerol 3-phosphate. N-(5'-Phospho-D-1'-ribulosylformimino)-5-amino-1-(5''-phospho-D-ribosyl)-4-imidazolecarboxamide + L-Glutamine <=> D-erythro-1-(Imidazol-4-yl)glycerol 3-phosphate + 1-(5'-Phosphoribosyl)-5-amino-4-imidazolecarboxamide + L-Glutamate (R04558, EC 4.3.2.10). Catalysed by imidazole glycerol-phosphate synthase subunit HisF: hisF (PD_1262); imidazole glycerol-phosphate synthase subunit HisH: hisH (PD_1264).
6. D-erythro-1-(Imidazol-4-yl)glycerol 3-phosphate => 3-(Imidazol-4-yl)-2-oxopropyl phosphate. D-erythro-1-(Imidazol-4-yl)glycerol 3-phosphate <=> 3-(Imidazol-4-yl)-2-oxopropyl phosphate + H2O (R03457, EC 4.2.1.19). Catalysed by imidazoleglycerol-phosphate dehydratase / histidinol-phosphatase: hisB (PD_1265).
7. 3-(Imidazol-4-yl)-2-oxopropyl phosphate => L-Histidinol phosphate. L-Histidinol phosphate + 2-Oxoglutarate <=> 3-(Imidazol-4-yl)-2-oxopropyl phosphate + L-Glutamate (R03243, EC 2.6.1.9). Catalysed by histidinol-phosphate aminotransferase: hisC (PD_1266).
8. L-Histidinol phosphate => L-Histidinol. L-Histidinol phosphate + H2O <=> L-Histidinol + Orthophosphate (R03013, EC 3.1.3.15). Catalysed by imidazoleglycerol-phosphate dehydratase / histidinol-phosphatase: hisB.
9. L-Histidinol => L-Histidinal. L-Histidinol + NAD+ <=> L-Histidinal + NADH + H+ (R03012, EC 1.1.1.23). Catalysed by histidinol dehydrogenase: hisD (PD_1267).
10. L-Histidinal => L-Histidine. L-Histidinal + H2O + NAD+ <=> L-Histidine + NADH + H+ (R01163, EC 1.1.1.23). Catalysed by histidinol dehydrogenase: hisD.

## Reaction sequence 4
1. L-Glutamate => N-Acetyl-L-glutamate. Acetyl-CoA + L-Glutamate <=> CoA + N-Acetyl-L-glutamate (R00259, EC 2.3.1.1). Catalysed by bifunctional N-acetylglutamate synthase/kinase: argB (PD_0293).
2. N-Acetyl-L-glutamate => N-Acetyl-L-glutamate 5-phosphate. ATP + N-Acetyl-L-glutamate <=> ADP + N-Acetyl-L-glutamate 5-phosphate (R02649, EC 2.7.2.8). Catalysed by bifunctional N-acetylglutamate synthase/kinase: argB.
3. N-Acetyl-L-glutamate 5-phosphate => N-Acetyl-L-glutamate 5-semialdehyde. N-Acetyl-L-glutamate 5-semialdehyde + Orthophosphate + NADP+ <=> N-Acetyl-L-glutamate 5-phosphate + NADPH + H+ (R03443, EC 1.2.1.38). Catalysed by N-acetyl-gamma-glutamyl-phosphate reductase: argC (PD_0294).
4. N-Acetyl-L-glutamate 5-semialdehyde => N-Acetylornithine. N-Acetylornithine + 2-Oxoglutarate <=> N-Acetyl-L-glutamate 5-semialdehyde + L-Glutamate (R02283, EC 2.6.1.11). Catalysed by acetylornithine/N-succinyldiaminopimelate aminotransferase: argD.
5. N-Acetylornithine + Carbamoyl phosphate => N-Acetyl-L-citrulline. Carbamoyl phosphate + N-Acetylornithine <=> Orthophosphate + N-Acetyl-L-citrulline (R07245, EC 2.1.3.9). Catalysed by N-acetylornithine carbamoyltransferase: argF (PD_0290).
6. N-Acetyl-L-citrulline => L-Citrulline. N-Acetyl-L-citrulline + H2O <=> Acetate + L-Citrulline (R09107, EC 3.5.1.16). Catalysed by acetylornithine deacetylase: argE (PD_0292).
7. L-Citrulline + L-Aspartate => N-(L-Arginino)succinate. ATP + L-Citrulline + L-Aspartate <=> AMP + Diphosphate + N-(L-Arginino)succinate (R01954, EC 6.3.4.5). Catalysed by argininosuccinate synthase: argG (PD_0291).
8. N-(L-Arginino)succinate => L-Arginine + Fumarate. N-(L-Arginino)succinate <=> Fumarate + L-Arginine (R01086, EC 4.3.2.1). Catalysed by argininosuccinate lyase: argH (PD_0295).

## Reaction sequence 5
1. Phosphoenolpyruvate + D-Erythrose 4-phosphate => 2-Dehydro-3-deoxy-D-arabino-heptonate 7-phosphate. Phosphoenolpyruvate + D-Erythrose 4-phosphate + H2O <=> 2-Dehydro-3-deoxy-D-arabino-heptonate 7-phosphate + Orthophosphate (R01826, EC 2.5.1.54). Catalysed by 3-deoxy-7-phosphoheptulonate synthase: aroG (PD_0018).
2. 2-Dehydro-3-deoxy-D-arabino-heptonate 7-phosphate => 3-Dehydroquinate. 2-Dehydro-3-deoxy-D-arabino-heptonate 7-phosphate <=> 3-Dehydroquinate + Orthophosphate (R03083, EC 4.2.3.4). Catalysed by 3-dehydroquinate synthase: aroB (PD_0581).
3. 3-Dehydroquinate => 3-Dehydroshikimate. 3-Dehydroquinate <=> 3-Dehydroshikimate + H2O (R03084, EC 4.2.1.10). Catalysed by 3-dehydroquinate dehydratase II: aroQ (PD_0034).
4. 3-Dehydroshikimate => Shikimate. Shikimate + NADP+ <=> 3-Dehydroshikimate + NADPH + H+ (R02413, EC 1.1.1.25). Catalysed by shikimate dehydrogenase: aroE (PD_1532).
5. Shikimate => Shikimate 3-phosphate. ATP + Shikimate <=> ADP + Shikimate 3-phosphate (R02412, EC 2.7.1.71). Catalysed by shikimate kinase: aroK (PD_0582).
6. Shikimate 3-phosphate => 5-O-(1-Carboxyvinyl)-3-phosphoshikimate. Phosphoenolpyruvate + Shikimate 3-phosphate <=> Orthophosphate + 5-O-(1-Carboxyvinyl)-3-phosphoshikimate (R03460, EC 2.5.1.19). Catalysed by 3-phosphoshikimate 1-carboxyvinyltransferase: aroA (PD_1356).
7. 5-O-(1-Carboxyvinyl)-3-phosphoshikimate => Chorismate. 5-O-(1-Carboxyvinyl)-3-phosphoshikimate <=> Chorismate + Orthophosphate (R01714, EC 4.2.3.5). Catalysed by chorismate synthase: aroC (PD_0607).

## Reaction sequence 6
1. Chorismate => Anthranilate. Chorismate + Ammonia <=> Anthranilate + Pyruvate + H2O (R00985, EC 4.1.3.27). Catalysed by anthranilate synthase component I: trpE (PD_0170); anthranilate synthase component II: trpD (PD_0171), trpD (PD_0876). Alternatively: Chorismate + L-Glutamine <=> Anthranilate + Pyruvate + L-Glutamate (R00986, EC 4.1.3.27). Catalysed by anthranilate synthase component I: trpE; anthranilate synthase component II: trpD.
2. Anthranilate => N-(5-Phospho-D-ribosyl)anthranilate. N-(5-Phospho-D-ribosyl)anthranilate + Diphosphate <=> Anthranilate + 5-Phospho-alpha-D-ribose 1-diphosphate (R01073, EC 2.4.2.18). Catalysed by anthranilate phosphoribosyltransferase: trpD (PD_0172).
3. N-(5-Phospho-D-ribosyl)anthranilate <=> 1-(2-Carboxyphenylamino)-1-deoxy-D-ribulose 5-phosphate (R03509, EC 5.3.1.24). Catalysed by phosphoribosylanthranilate isomerase: trpF (PD_0611).
4. 1-(2-Carboxyphenylamino)-1-deoxy-D-ribulose 5-phosphate => Indoleglycerol phosphate. 1-(2-Carboxyphenylamino)-1-deoxy-D-ribulose 5-phosphate <=> Indoleglycerol phosphate + CO2 + H2O (R03508, EC 4.1.1.48). Catalysed by indole-3-glycerol phosphate synthase: trpC (PD_0173).
5. Indoleglycerol phosphate => L-Tryptophan. L-Serine + Indoleglycerol phosphate <=> L-Tryptophan + D-Glyceraldehyde 3-phosphate + H2O (R02722, EC 4.2.1.20). Catalysed by tryptophan synthase alpha chain: trpA (PD_0613); tryptophan synthase beta chain: trpB (PD_0612).

## Reaction sequence 7
1. Glycerone phosphate <=> D-Glyceraldehyde 3-phosphate. D-Glyceraldehyde 3-phosphate <=> Glycerone phosphate (R01015, EC 5.3.1.1). Catalysed by triosephosphate isomerase (TIM): tpiA (PD_0245).
2. D-Glyceraldehyde 3-phosphate <=> 3-Phospho-D-glyceroyl phosphate. D-Glyceraldehyde 3-phosphate + Orthophosphate + NAD+ <=> 3-Phospho-D-glyceroyl phosphate + NADH + H+ (R01061, EC 1.2.1.12). Catalysed by glyceraldehyde 3-phosphate dehydrogenase (phosphorylating): gapA (PD_1626).
3. 3-Phospho-D-glyceroyl phosphate <=> 3-Phospho-D-glycerate. ATP + 3-Phospho-D-glycerate <=> ADP + 3-Phospho-D-glyceroyl phosphate (R01512, EC 2.7.2.3). Catalysed by phosphoglycerate kinase: pgk (PD_1847).
4. 3-Phospho-D-glycerate <=> 2-Phospho-D-glycerate. 2-Phospho-D-glycerate <=> 3-Phospho-D-glycerate (R01518, EC 5.4.2.11). Catalysed by 2,3-bisphosphoglycerate-dependent phosphoglycerate mutase: gpmA (PD_0898).
5. 2-Phospho-D-glycerate <=> Phosphoenolpyruvate. 2-Phospho-D-glycerate <=> Phosphoenolpyruvate + H2O (R00658, EC 4.2.1.11). Catalysed by enolase 1/2/3: eno (PD_0543).
6. Phosphoenolpyruvate => Pyruvate. ATP + Pyruvate <=> ADP + Phosphoenolpyruvate (R00200, EC 2.7.1.40). Catalysed by pyruvate kinase: pykA (PD_1846).

## Reaction sequence 8
1. L-Aspartate => 4-Phospho-L-aspartate. Reaction R00480 (lysC), as in step 1 of reaction sequence 2.
2. 4-Phospho-L-aspartate => L-Aspartate 4-semialdehyde. Reaction R02291 (asd), as in step 2 of reaction sequence 2.
3. L-Aspartate 4-semialdehyde => L-Homoserine. L-Homoserine + NAD+ <=> L-Aspartate 4-semialdehyde + NADH + H+ (R01773, EC 1.1.1.3). Catalysed by bifunctional aspartokinase / homoserine dehydrogenase 1: lysC. Alternatively: L-Homoserine + NADP+ <=> L-Aspartate 4-semialdehyde + NADPH + H+ (R01775, EC 1.1.1.3). Catalysed by bifunctional aspartokinase / homoserine dehydrogenase 1: lysC.
4. L-Homoserine => O-Phospho-L-homoserine. ATP + L-Homoserine <=> ADP + O-Phospho-L-homoserine (R01771, EC 2.7.1.39). Catalysed by homoserine kinase: thrB (PD_1272).
5. O-Phospho-L-homoserine => L-Threonine. O-Phospho-L-homoserine + H2O <=> L-Threonine + Orthophosphate (R01466, EC 4.2.3.1). Catalysed by threonine synthase: thrC (PD_1271).

## Reaction sequence 9
1. Oxaloacetate + Acetyl-CoA => Citrate. Citrate + CoA <=> Acetyl-CoA + H2O + Oxaloacetate (R00351, EC 2.3.3.1). Catalysed by citrate synthase: gltA (PD_0750).
2. Citrate => Isocitrate. Citrate <=> cis-Aconitate + H2O (R01325, EC 4.2.1.3). Catalysed by aconitate hydratase: rpfA (PD_0234); aconitate hydratase 2 / 2-methylisocitrate dehydratase: acnB (PD_0236). Then: Isocitrate <=> cis-Aconitate + H2O (R01900, EC 4.2.1.3). Catalysed by aconitate hydratase: rpfA; aconitate hydratase 2 / 2-methylisocitrate dehydratase: acnB. Alternatively: Citrate <=> Isocitrate (R01324, EC 4.2.1.3). Catalysed by aconitate hydratase: rpfA; aconitate hydratase 2 / 2-methylisocitrate dehydratase: acnB.
3. Isocitrate => 2-Oxoglutarate. Isocitrate + NADP+ <=> Oxalosuccinate + NADPH + H+ (R01899, EC 1.1.1.42). Catalysed by isocitrate dehydrogenase: icd (PD_2056). Then: Oxalosuccinate <=> 2-Oxoglutarate + CO2 (R00268, EC 1.1.1.42). Catalysed by isocitrate dehydrogenase: icd. Alternatively: Isocitrate + NADP+ <=> 2-Oxoglutarate + CO2 + NADPH + H+ (R00267, EC 1.1.1.42). Catalysed by isocitrate dehydrogenase: icd. Alternatively: Isocitrate + NAD+ <=> 2-Oxoglutarate + CO2 + NADH + H+ (R00709, EC 1.1.1.41). Catalysed by isocitrate dehydrogenase (NAD+): icdA (PD_1973).

## Reaction sequence 10
1. Chorismate <=> Prephenate (R01715, EC 5.4.99.5). Catalysed by chorismate mutase: pheA (PD_0426); chorismate mutase / prephenate dehydratase: pheA (PD_1357).
2. Prephenate => Phenylpyruvate. Prephenate <=> Phenylpyruvate + H2O + CO2 (R01373, EC 4.2.1.51). Catalysed by chorismate mutase / prephenate dehydratase: pheA.
3. Phenylpyruvate => L-Phenylalanine. L-Phenylalanine + 2-Oxoglutarate <=> Phenylpyruvate + L-Glutamate (R00694, EC 2.6.1.57, 2.6.1.9). Catalysed by histidinol-phosphate aminotransferase: hisC; aromatic-amino-acid transaminase: tyrB (PD_0026).

## Reaction sequence 11
1. Chorismate => Prephenate. Reaction R01715 (pheA), as in step 1 of reaction sequence 10.
2. Prephenate => 3-(4-Hydroxyphenyl)pyruvate. Prephenate + NAD+ <=> 3-(4-Hydroxyphenyl)pyruvate + CO2 + NADH + H+ (R01728, EC 1.3.1.12). Catalysed by prephenate dehydrogenase: tyrA (PD_1368).
3. 3-(4-Hydroxyphenyl)pyruvate => L-Tyrosine. L-Tyrosine + 2-Oxoglutarate <=> 3-(4-Hydroxyphenyl)pyruvate + L-Glutamate (R00734, EC 2.6.1.57, 2.6.1.9). Catalysed by histidinol-phosphate aminotransferase: hisC; aromatic-amino-acid transaminase: tyrB.

## Reaction sequence 12
1. L-Glutamate => L-Glutamyl 5-phosphate. ATP + L-Glutamate <=> ADP + L-Glutamyl 5-phosphate (R00239, EC 2.7.2.11). Catalysed by glutamate 5-kinase: proB (PD_0296).
2. L-Glutamyl 5-phosphate => L-Glutamate 5-semialdehyde. L-Glutamate 5-semialdehyde + Orthophosphate + NADP+ <=> L-Glutamyl 5-phosphate + NADPH + H+ (R03313, EC 1.2.1.41). Catalysed by glutamate-5-semialdehyde dehydrogenase: proA (PD_0297).
3. L-Glutamate 5-semialdehyde => (S)-1-Pyrroline-5-carboxylate. L-Glutamate 5-semialdehyde <=> (S)-1-Pyrroline-5-carboxylate + H2O (R03314). Non-enzymatic.
4. (S)-1-Pyrroline-5-carboxylate => L-Proline. L-Proline + NADP+ <=> (S)-1-Pyrroline-5-carboxylate + NADPH + H+ (R01251, EC 1.5.1.2). Catalysed by pyrroline-5-carboxylate reductase: proC (PD_2064).

## Reaction sequence 13 (genes listed for only part of it)
1. L-Aspartate => 4-Phospho-L-aspartate. Reaction R00480 (lysC), as in step 1 of reaction sequence 2.
2. 4-Phospho-L-aspartate => L-Aspartate 4-semialdehyde. Reaction R02291 (asd), as in step 2 of reaction sequence 2.
3. L-Aspartate 4-semialdehyde => L-Homoserine. Reaction R01773 (lysC), as in step 3 of reaction sequence 8. Alternatively: Reaction R01775 (lysC), as in step 3 of reaction sequence 8.
4. L-Homoserine => O-Succinyl-L-homoserine. Succinyl-CoA + L-Homoserine <=> CoA + O-Succinyl-L-homoserine (R01777, EC 2.3.1.46). Catalysed by homoserine O-acetyltransferase/O-succinyltransferase: met2 (PD_1484), met2 (PD_1813).
5. O-Succinyl-L-homoserine => L-Cystathionine. O-Succinyl-L-homoserine + L-Cysteine <=> L-Cystathionine + Succinate (R03260, EC 2.5.1.48). Catalysed by cystathionine gamma-synthase: metB (PD_1812).
6. From the product of step 3: L-Homoserine => O-Phospho-L-homoserine. Reaction R01771 (thrB), as in step 4 of reaction sequence 8.
7. O-Phospho-L-homoserine => L-Cystathionine. Reaction R13363. No gene is listed for this step.
8. L-Cystathionine => L-Homocysteine. Reaction R01286. No gene is listed for this step.
9. L-Homocysteine => L-Methionine. 5-Methyltetrahydropteroyltri-L-glutamate + L-Homocysteine <=> Tetrahydropteroyltri-L-glutamate + L-Methionine (R04405, EC 2.1.1.14). Catalysed by 5-methyltetrahydropteroyltriglutamate--homocysteine methyltransferase: metE (PD_1308).

## Reaction sequence 14 (genes listed for only part of it)
1. D-Fructose 6-phosphate + D-Glyceraldehyde 3-phosphate <=> D-Erythrose 4-phosphate + D-Xylulose 5-phosphate (R01067, EC 2.2.1.1). Catalysed by transketolase: tktA (PD_0861).
2. D-Erythrose 4-phosphate + D-Fructose 6-phosphate <=> Sedoheptulose 7-phosphate + D-Glyceraldehyde 3-phosphate. Reaction R08575. No gene is listed for this step.
3. Sedoheptulose 7-phosphate + D-Glyceraldehyde 3-phosphate <=> D-Ribose 5-phosphate + D-Xylulose 5-phosphate (R01641, EC 2.2.1.1). Catalysed by transketolase: tktA.
4. D-Xylulose 5-phosphate <=> D-Ribulose 5-phosphate. D-Ribulose 5-phosphate <=> D-Xylulose 5-phosphate (R01529, EC 5.1.3.1). Catalysed by ribulose-phosphate 3-epimerase: rpe (PD_0168).
5. D-Ribulose 5-phosphate <=> D-Ribose 5-phosphate. D-Ribose 5-phosphate <=> D-Ribulose 5-phosphate (R01056, EC 5.3.1.6). Catalysed by ribose 5-phosphate isomerase A: rpiA (PD_0797).

## Reaction sequence 15 (genes listed for only part of it)
1. Pyruvate => (R)-2-Methylmalate. Reaction R07399. No gene is listed for this step.
2. (R)-2-Methylmalate => 2-Methylmaleate. (R)-2-Methylmalate <=> 2-Methylmaleate + H2O (R03896, EC 4.2.1.35). Catalysed by 3-isopropylmalate/(R)-2-methylmalate dehydratase large subunit: leuC (PD_1399); 3-isopropylmalate/(R)-2-methylmalate dehydratase small subunit: leuD (PD_1398).
3. 2-Methylmaleate => D-erythro-3-Methylmalate. 2-Methylmaleate + H2O <=> D-erythro-3-Methylmalate (R03898, EC 4.2.1.35). Catalysed by 3-isopropylmalate/(R)-2-methylmalate dehydratase large subunit: leuC; 3-isopropylmalate/(R)-2-methylmalate dehydratase small subunit: leuD.
4. D-erythro-3-Methylmalate => 2-Oxobutanoate. 2-Oxobutanoate + CO2 + NADH + H+ <=> D-erythro-3-Methylmalate + NAD+ (R00994, EC 1.1.1.85). Catalysed by 3-isopropylmalate dehydrogenase: leuB (PD_1397).

## Reaction sequence 16 (genes listed for only part of it)
1. 3-Phospho-D-glycerate <=> 3-Phosphonooxypyruvate. 3-Phospho-D-glycerate + NAD+ <=> 3-Phosphonooxypyruvate + NADH + H+ (R01513, EC 1.1.1.95). Catalysed by D-3-phosphoglycerate dehydrogenase / 2-oxoglutarate reductase: serA (PD_1255).
2. 3-Phosphonooxypyruvate <=> O-Phospho-L-serine. O-Phospho-L-serine + 2-Oxoglutarate <=> 3-Phosphonooxypyruvate + L-Glutamate (R04173, EC 2.6.1.52). Catalysed by phosphoserine aminotransferase: serC (PD_1358).
3. O-Phospho-L-serine => L-Serine. Reaction R00582. No gene is listed for this step.

## Further reactions
  L-Threonine => 2-Oxobutanoate. L-Threonine <=> 2-Oxobutanoate + Ammonia (R00996, EC 4.3.1.19). Catalysed by threonine dehydratase: tdcB (PD_1046).
  L-Methionine => S-Adenosyl-L-methionine. Orthophosphate + Diphosphate + S-Adenosyl-L-methionine <=> ATP + L-Methionine + H2O (R00177, EC 2.5.1.6). Catalysed by S-adenosylmethionine synthetase: metK (PD_1677).
  N-Acetylornithine => L-Ornithine. N-Acetylornithine + H2O <=> Acetate + L-Ornithine (R00669, EC 3.5.1.16). Catalysed by acetylornithine deacetylase: argE.
  L-Arginine => L-Ornithine + Urea. L-Arginine + H2O <=> L-Ornithine + Urea (R00551, EC 3.5.3.1). Catalysed by arginase: rocF (PD_0517).
  D-Fructose 6-phosphate <=> D-Fructose 1,6-bisphosphate. ATP + D-Fructose 6-phosphate <=> ADP + D-Fructose 1,6-bisphosphate (R00756, EC 2.7.1.11). Catalysed by ATP-dependent phosphofructokinase / diphosphate-dependent phosphofructokinase: pfkA (PD_0221).
  D-Fructose 1,6-bisphosphate <=> D-Glyceraldehyde 3-phosphate. D-Fructose 1,6-bisphosphate <=> Glycerone phosphate + D-Glyceraldehyde 3-phosphate (R01068, EC 4.1.2.13). Catalysed by fructose-bisphosphate aldolase, class I: fbaB (PD_1845).
  Prephenate => L-Arogenate. Oxaloacetate + L-Arogenate <=> L-Aspartate + Prephenate (R01731, EC 2.6.1.57). Catalysed by aromatic-amino-acid transaminase: tyrB.
  L-Arogenate => L-Phenylalanine. L-Arogenate <=> L-Phenylalanine + H2O + CO2 (R00691, EC 4.2.1.51). Catalysed by chorismate mutase / prephenate dehydratase: pheA.
  O-Acetyl-L-serine + Hydrogen sulfide => L-Cysteine. O-Acetyl-L-serine + Hydrogen sulfide <=> L-Cysteine + Acetate (R00897, EC 2.5.1.47). Catalysed by cysteine synthase: cysK (PD_0098), cysK (PD_1841).
  L-Serine + L-Homocysteine => L-Cystathionine. L-Serine + L-Homocysteine <=> L-Cystathionine + H2O (R01290, EC 4.2.1.22). Catalysed by cystathionine beta-synthase: cysM (PD_1548).
  D-Ribose 5-phosphate => 5-Phospho-alpha-D-ribose 1-diphosphate. ATP + D-Ribose 5-phosphate <=> AMP + 5-Phospho-alpha-D-ribose 1-diphosphate (R01049, EC 2.7.6.1). Catalysed by ribose-phosphate pyrophosphokinase: prsA (PD_2016).
  3-Methyl-2-oxobutanoic acid => alpha-Isopropylmalate. alpha-Isopropylmalate + CoA <=> Acetyl-CoA + 3-Methyl-2-oxobutanoic acid + H2O (R01213, EC 2.3.3.13). Catalysed by 2-isopropylmalate synthase: leuA (PD_1047).
  alpha-Isopropylmalate => (2R,3S)-3-Isopropylmalate. (2R,3S)-3-Isopropylmalate <=> alpha-Isopropylmalate (R10170, EC 4.2.1.33). Catalysed by 3-isopropylmalate/(R)-2-methylmalate dehydratase large subunit: leuC; 3-isopropylmalate/(R)-2-methylmalate dehydratase small subunit: leuD.
  (2R,3S)-3-Isopropylmalate => 4-Methyl-2-oxopentanoate. (2R,3S)-3-Isopropylmalate + NAD+ <=> 4-Methyl-2-oxopentanoate + CO2 + NADH + H+ (R10052, EC 1.1.1.85). Catalysed by 3-isopropylmalate dehydrogenase: leuB.
  L-Aspartate => L-Asparagine. ATP + L-Aspartate + L-Glutamine + H2O <=> AMP + Diphosphate + L-Asparagine + L-Glutamate (R00578, EC 6.3.5.4). Catalysed by asparagine synthase (glutamine-hydrolysing): asnB (PD_0089).
  L-Glutamate => L-Glutamine. ATP + L-Glutamate + Ammonia <=> ADP + Orthophosphate + L-Glutamine (R00253, EC 6.3.1.2). Catalysed by glutamine synthetase: glnA (PD_1026).
  L-Glutamine => L-Glutamate. 2 L-Glutamate + NADP+ <=> L-Glutamine + 2-Oxoglutarate + NADPH + H+ (R00114, EC 1.4.1.13). Catalysed by glutamate synthase (NADPH) large chain: gltB (PD_2063); glutamate synthase (NADPH) small chain: gltD (PD_2062).
  Glycine <=> L-Serine. 5,10-Methylenetetrahydrofolate + Glycine + H2O <=> Tetrahydrofolate + L-Serine (R00945, EC 2.1.2.1). Catalysed by glycine hydroxymethyltransferase: glyA (PD_1750).
  L-Serine => Pyruvate. L-Serine <=> Pyruvate + Ammonia (R00220, EC 4.3.1.19). Catalysed by threonine dehydratase: tdcB.
  2-Oxoglutarate <=> L-Glutamate. L-Alanine + 2-Oxoglutarate <=> Pyruvate + L-Glutamate (R00258, EC 2.6.1.2). Catalysed by alanine-synthesizing transaminase: aspC (PD_1411).
  (S)-1-Pyrroline-5-carboxylate => L-Proline. L-Proline + NAD+ <=> (S)-1-Pyrroline-5-carboxylate + NADH + H+ (R01248, EC 1.5.1.2). Catalysed by pyrroline-5-carboxylate reductase: proC.
  O-Phospho-L-serine => L-Cysteine. O-Phospho-L-serine + Hydrogen sulfide <=> L-Cysteine + Orthophosphate (R07274, EC 2.5.1.47). Catalysed by cysteine synthase: cysK.
  L-Histidinol => L-Histidine. L-Histidinol + 2 NAD+ + H2O <=> L-Histidine + 2 NADH + 2 H+ (R01158, EC 1.1.1.23). Catalysed by histidinol dehydrogenase: hisD.
  L-Leucine <=> 4-Methyl-2-oxopentanoate. L-Leucine + 2-Oxoglutarate <=> 4-Methyl-2-oxopentanoate + L-Glutamate (R01090, EC 2.6.1.42). Catalysed by branched-chain amino acid aminotransferase: ilvE.

Name of this pathway: Biosynthesis of amino acids - Xylella fastidiosa Temecula1
KEGG pathway xft01230
Class: Pathway map

## Modules complete in this genome
  Valine/isoleucine biosynthesis, pyruvate => valine / 2-oxobutanoate => isoleucine (M00019)
  Shikimate pathway, phosphoenolpyruvate + erythrose-4P => chorismate (M00022)
  Tryptophan biosynthesis, chorismate => tryptophan (M00023)
  Phenylalanine biosynthesis, chorismate => phenylpyruvate => phenylalanine (M00024)
  Tyrosine biosynthesis, chorismate => HPP => tyrosine (M00025)
  Histidine biosynthesis, PRPP => histidine (M00026)
  Ornithine biosynthesis, glutamate => ornithine (M00028)
  Citrate cycle, first carbon oxidation, oxaloacetate => 2-oxoglutarate (M00010)
  Glycolysis, core module involving three-carbon compounds (M00002)
  PRPP biosynthesis, ribose-5P => PRPP (M00005)
  Proline biosynthesis, glutamate => proline (M00015)
  Lysine biosynthesis, succinyl-DAP pathway, aspartate => lysine (M00016)
  Threonine biosynthesis, aspartate => homoserine => threonine (M00018)
  Isoleucine biosynthesis, threonine => 2-oxobutanoate => isoleucine (M00570)
  Leucine biosynthesis, 2-oxoisovalerate => 2-oxoisocaproate (M00432)
  Arginine biosynthesis, glutamate => acetylcitrulline => arginine (M00845)
